Exchange/demand reaction in Streptococcus agalactiae GB00932
Subsystem of AGORA2 Streptococcus agalactiae GB00932, a genome-scale metabolic model of Streptococcus agalactiae GB00932, version 2.01. It holds 480 reactions and 121 genes.

reaction | equation | compartment | EC | gene rule | PMID
DM_atp_c_: Demand for ATP, Cytosolic | ATP + H2O => ADP + H+ + phosphate | cytosol | - | - | -
dreplication: DNA replication | => DNA replication | cytosol | - | SAG0363_RS114695 and (SAG0363_RS116310 or dnaA) and (WP_000134193.1 or QOR44_RS03030 or SAG0363_RS115330) and (WP_000734875.1 or SAG0363_RS113755) and SAG0363_RS118205 and SAG0363_RS119210 and (SAG0363_RS112650 or WP_000246611.1) and (SAG0363_RS112965 or WP_001152978.1) and SAG0363_RS115000 and unknown gene and SAG0363_RS114505 and SAG0363_RS111270 and SAG0363_RS116305 and (SAG0363_RS111395 or WP_000221690.1) and (SAG0363_RS111390 or WP_000351874.1) and SAG0363_RS110830 and SAG0363_RS118210 and SAG0363_RS118275 and (SAG0363_RS119790 or SAG0363_RS113060) and SAG0363_RS113465 and SAG0363_RS111485 and unknown gene and SAG0363_RS114415 | -
pbiosynthesis: Protein biosynthesis | => Protein biosynthesis | cytosol | - | SAG0363_RS114875 and SAG0363_RS117620 and SAG0363_RS114035 and (SAG0363_RS115375 or SAG0363_RS116705) and SAG0363_RS110825 and SAG0363_RS115415 and SAG0363_RS119030 and SAG0363_RS113975 and SAG0363_RS111055 and SAG0363_RS117580 and SAG0363_RS116250 and unknown gene and SAG0363_RS119060 and SAG0363_RS113970 and SAG0363_RS119735 and SAG0363_RS117610 and SAG0363_RS117150 and SAG0363_RS118490 and SAG0363_RS117570 and SAG0363_RS117175 and SAG0363_RS119105 and (SAG0363_RS113470 or fmt) and SAG0363_RS110435 and SAG0363_RS116520 and SAG0363_RS116225 and SAG0363_RS117600 and SAG0363_RS114045 and SAG0363_RS111045 and SAG0363_RS117645 and SAG0363_RS117655 and SAG0363_RS114320 and SAG0363_RS117690 and SAG0363_RS118565 and SAG0363_RS117650 and SAG0363_RS117575 and SAG0363_RS117665 and SAG0363_RS115065 and SAG0363_RS116365 and SAG0363_RS116710 and SAG0363_RS113245 and SAG0363_RS111555 and unknown gene and SAG0363_RS119730 and SAG0363_RS113015 and SAG0363_RS117615 and SAG0363_RS119305 and SAG0363_RS117635 and SAG0363_RS116505 and SAG0363_RS117590 and (SAG0363_RS117640 or SAG0363_RS110630) and SAG0363_RS114095 and SAG0363_RS117695 and SAG0363_RS117595 and SAG0363_RS111050 and SAG0363_RS111710 and SAG0363_RS117670 and SAG0363_RS117210 and SAG0363_RS117985 and SAG0363_RS117630 and SAG0363_RS110835 and SAG0363_RS117660 and SAG0363_RS116715 and SAG0363_RS113745 and SAG0363_RS117605 and SAG0363_RS116950 and SAG0363_RS117585 and SAG0363_RS116740 and SAG0363_RS110550 and SAG0363_RS110555 and SAG0363_RS114585 and SAG0363_RS119500 and SAG0363_RS113255 and SAG0363_RS114310 and SAG0363_RS117705 and SAG0363_RS117625 and SAG0363_RS116720 and SAG0363_RS117215 | -
rtranscription: RNA transcription | => RNA transcription | cytosol | - | unknown genes and SAG0363_RS115025 and SAG0363_RS119550 and SAG0363_RS115020 and SAG0363_RS114120 and SAG0363_RS115005 and (rpoD or SAG0363_RS113760) and SAG0363_RS117700 and (WP_000754611.1 or SAG0363_RS117730) and SAG0363_RS116960 and SAG0363_RS116965 and SAG0363_RS117875 | -
Boundary reactions, cytosol, leaves the system: 5-deoxyribose; 5-Methylthio-D-ribose; Hydroquinone; Sodium; Biotin; 5-Deoxyadenosine; teichuronic acid (GlcA + GalNac, 45 repeating unit).
Boundary reactions, cytosol, both ways: 4,5-dihydroxy-2,3-pentanedione; Produced biomass; Peptidoglycan polymer (n-1 subunits); Sulfur.
Boundary reactions, extracellular space, both ways: 1-hydroxy S-ibuprofen; 1-hydroxy S-ibuprofen-glucuronide; 1-OH-midazolam-glucuronide; 1-OH-midazolam; meso-2,6-Diaminoheptanedioate; 2-hydroxy-atorvastatin-acid / ortho-hydroxy-atorvastatin acid; 2-hydroxy-atorvastatin-acyl-glucuronide; 2-hydroxy-atorvastatin-lactone / ortho-hydroxy-atorvastatin lactone; 2-hydroxy-atorvastatin-lactone-glucuronide; 2-hydroxy-S-ibuprofen; 2-hydroxy S-ibuprofen-glucuronide; 2-Hydroxycarbamazepine; 2-Hydroxy Carbamazepine Glucuronide; 2-Hydroxymetronidazole; 2-Hydroxymetronidazole Glucuronide; 3-hydroxy S-ibuprofen; 3-hydroxy S-ibuprofen-glucuronide; 3-methoxy-acetaminophen; 3-Hydroxycarbamazepine; 3-Hydroxy Carbamazepine Glucuronide; 3-Hydroxydesloratadine; 3-Hydroxydesloratadine Glucuronide; 3-Hydroxy N-Desethylamiodarone (3-Hydroxy_MDEA) (M8); 3-Hydroxy N-Desethylamiodarone Glucuronide (3-Hydroxy_MDEA_Glc) (M15); 3-Hydroxymorphinan; 3-Hydroxymorphinan O-Glucuronide; 4-Amino-5-hydroxymethyl-2-methylpyrimidine; 4-Dehydroxytempol; 4-Dehydroxytempol 1-O-Glucuronide; 4-OH-midazolam-glucuronide; 4-Hydroxydiclofenac; 4-Hydroxydiclofenac Glucuronide; 4-Hydroxybenzyl Ketoprofen; 4-Hydroxybenzyl Ketoprofen Glucuronide; 4-Hydroxy Levamisole (M1); 4-Hydroxy Levamisole Glucuronide; 4-Hydroxymethamphetamine; 4-Hydroxymethamphetamine Glucuronide; 4-Hydroxypropanolol; 4-Hydroxypropranolol Glucuronide; 4-Hydroxytriazolam; 4-Hydroxy Triazolam Glucuronide; 4-Hydroxyvoriconazole; 4-Hydroxyvoriconazole Glucuronide; 4-OH-midazolam; 5-Hydroxy-Sulfapyridine; 5-Hydroxy-Sulfapyridine-O-Glucuronide; 5-hydroxy-fluvastatin; 5-hydroxy-fluvastatin-glucuronide; 6-beta-OH-gliclazide; 6-beta-OH-gliclazide-glucuronide; 6-hydroxy-fluvastatin; 6-hydroxy-fluvastatin-glucuronide; 7-Aminoclonazepam; 7-beta-OH-gliclazide; 7-beta-OH-gliclazide-glucuronide; 7-hydroxy-Efavirenz; 7-hydroxy-Efavirenz Glucuronide; 8,14-Dihydroxyefavirenz; 8,14-Dihydroxyefavirenz Glucuronide; 8-hydroxy-Efavirenz; 8-hydroxy-Efavirenz Glucuronide; chenodeoxycholate; N-Hydroxylated Phenacetin; N-Hydroxylated Phenacetin Glucuronide; R-6-Hydroxywarfarin; R-6-Hydroxywarfarin Glucuronate; R-7-Hydroxywarfarin; R-7-Hydroxy Warfarin Glucuronate; R-8-Hydroxywarfarin; R-8-Hydroxywarfarin Glucuronate; S-4-Hydroxywarfarin; S-4-Hydroxywarfarin Glucuronate; S-6-Hydroxywarfarin; S-6-Hydroxywarfarin Glucuronate; Acetate; Acetyl 4-Aminobenzoylglycine; Acetyl 4-Aminobenzoylglycine Glucuronide; Acetaldehyde; N-acetyl-D-glucosamine; acetaminophen/ paracetamol; Acetaminophen Glucuronide; Acetaminophen glucuronide; N-acetylneuraminate; (R)-Acetoin; Adenine; Adenosylcobalamin; L-alanine; L-alanyl-L-aspartate; L-alanyl-L-glutamine; L-alanyl-L-glutamate; L-alanylglycine; L-alanyl-L-histidine; L-alanyl-L-leucine; L-alanyl-L-threonine; 4-Hydroxyalprazolam; 4-Hydroxyalprazolam Glucuronide; Alpha-Hydroxyalprazolam; Alpha-Hydroxyalprazolam Glucuronide; Desmethylalfentanil (AM14); Desmethylalfentanil Glucuronide (AM14 Glucuronide); AM1c (cyclosporine); AM1c-glucuronide (cyclosporine); N-(4-Hydroxyphenyl)Propanamide (AM5); N-(4-Hydroxyphenyl)Propanamide Glucuronide (AM5 Glucuronide); Desmethylnoralfentanil (AM6); Desmethylnoralfentanil Glucuronide (AM6 Glucuronide); Amiodarone; Carboxylamiodarone (M12); Carboxylamiodarone Glucuronide (M19); Amiodarone Glucuronide (M16); 4-Aminobenzoylglycine; 4-Aminobenzoylglycine Glucuronide; Oxidation Product Of M3 M6; Amantadine M6 Glucuronide; 7-Amino Nitrozepam; L-arabinose; Arbutin; L-arginine; Arsenobetaine; L-asparagine; L-aspartate; atorvastatin-acid; atorvastatin-acyl-glucuronide / G2; atorvastatin-ether-glucuronide -G1; atorvastatin-lactone; atorvastatin-lactone-ether-glucuronide / G3; (Bis-(P-Hydroxyphenyl)-Pyridyl-2-Methane; Bis-(P-Hydroxy-Phenyl)-Pyridyl-2-Methane Glucuronide; BILR 355; BILR M10; BILR M12; BILR M14; BILR M15; BILR M16; BILR M7; Bosentan; Bosentan Glucuronide; Biotin; benzoate; Benzoic Acid Glucuronide; calcium(2+); S-carboxy ibuprofen; S-carboxy ibuprofen glucuronide; Carbamazepine; Carbamazepine Glucuronide; Cadmium; CD6168; CD6168 Glucuronide; cellobiose.
Boundary reactions, extracellular space, both ways: L-cysteinylglycine; Chloramphenicol; Chloramphenicol 3-Glucuronide; Choline; Cholate; Choline sulfate; Citrate; Chloride; Celecoxib; Carboxycelecoxib; Carboxycelecoxib Glucuronide; Celecoxib Glucuronide; Clopidogrel Carboxylic Acid; Clopidogrel Acyl-Beta-D-Glucuronide; Carbon dioxide; Co2+; L-Carnitine; cerivastatin-M1; cerivastatin-M23; crotonobetaine; Cu2+; cerivastatin-M1-glucuronide; cerivastatin-M23-glucuronide; L-cysteine; Clonazepam; Deaminated Amiodarone (M5); Deaminated Amiodarone Glucuronide (M14); Diclofenac; Diclofenac Acyl Glucuronide; deoxycholic acid; Di-N-Desethylamiodarone (DDEA); Di-N-Desethylamiodarone Glucuronide Conjugate (DDEA_Glc); Desmethylastemizole; Desmethylastemozole Glucuronide; Gemcitabine; 2,2-Difluorodeoxyuridine; glycochenodeoxycholate; 1,4-Dihydroxy-2-naphthoate; Diacetyl; Digoxin; Digoxin 16-Glucuronide; Deleobuvir; Deleobuvir Glucuronide; 5-O-Desmethyl Donepezil; 6-O-Desmethyldonepezil; Donepezil Metabolite M11; Donepezil Metabolite M12; Donepezil Metabolite M13; Donepezil Metabolite M14; Donepezil Metabolite M9; Etravarine Dihydroxylated (M4, M5, M6); Etravarine Dihydroxylated Glucuronide; Dihydroxyvoriconazole; Dihydroxyvoriconazole Glucuronide; 2-deoxy-D-ribose; Dextrorphan; Dextrorphan O-Glucuronide; Efavirenz; Efavirenz Glucuronide; Eltrombopag; Eltrombopag Glucuronide (M2); Eltrombopag M3 (Glucuronide Conjugate); Eltrombopag M4 (Glucuronide Conjugate); Estradiol c; 17beta-estradiol 3-glucosiduronic acid; Estriol c; 16-Glucuronide-estriol; Estrone cytosol; estrone 3-glucosiduronic acid; Ethanol; Ezetimibe; Ezetimibe Glucuronide; Fe2+; Fe3+; Ferrichrome; Folate; Formate; D-Fructose; fluvastatin; fluvstatin-glucuronide; des-isopropyl-dihydro-fluvastatin-tetranor; des-isopropyl-dihydro-fluvastatin-tetranor-glucuronide; D-Galactose; galactitol; D-Glucosamine; gamma-butyrobetaine; glycocholate; glucuronide-conjugate of 3-methoxy-acetaminophen; D-glucose; D-glucuronate; L-glutamine; Galantamine; Galantamine Glucuronide; L-glutamate; Glycine; Glycyl-L-asparagine; Glycyl-L-aspartate; glycine betaine; Glycerol; Glycerol 3-phosphate; Gly-Cys; Glycyl-L-glutamine; Glycyl-L-glutamate; Glycylleucine; Glycyl-L-methionine; Glycylphenylalanine; Glycylproline; Glycyl-L-tyrosine; Gemfibrozil; Gemfibrozil 1-O-Beta-Glucuronide; Gemfibrozil M1 (4-Ring Hydroxylated Metabolite); Gemfibrozil M2 (Benzyl Alcohol Metabolite); Gemfibrozil M3 (Benzoic Acid Metabolite); M3 Glucuronide; M2 Glucuronide; M1 Glucuronide; glucuronide-thiomethyl-acetaminophen conjugate; proton; Water; Hydrogen sulfide; L-histidine; Hesperetin; Hesperetin 3,7-Diglucuronide; Hesperetin 3-O-Glucuronide (Aglycone Of Hesperidin); Hesperetin 3-O-Sulfate; Hesperetin 3-O-Glucuronide 7-Sulfate; Hesperetin 7-O-Glucuronide (Aglycone Of Hesperidin); Hesperetin 7-O-Sulfate; Hesperetin 7-O-Glucuronide 3-Sulfate; ibuprofen-S; ibuprofen acyl glucuronide; L-isoleucine; Indomethacin; Indomethacin Glucuronide; Indinavir; Indanyl Glucuronide M1; Isosorbide 5-Mononitrate; Isosorbide 5-Mononitrate 2-Beta-D-Glucuronide; potassium; Ketoprofen (2-(3-Benzoylphenyl)Propionic Acid); Ketoprofen Glucuronide; D-lactate; L-lactate; L-leucine; Losartan-E3174/ losartan-M6; Losartan; Losartan-N1-glucuronide; Losartan-M4 (glucuronide derivative); Losartan-N2-glucuronide / Losartan-M7; L-lysine.
Boundary reactions, extracellular space, both ways: Maltose; Maltohexaose; maltotriose; D-Mannose; Midazolam; Midazolam Glucuronide; Midazolam-Glucuronide; D-Methionine; L-methionine; L-methionyl-L-alanine; L-methionine-R-sulfoxide; L-Methionine Sulfoxide; magnesium; Misonidazole; Misonidazole Glucuronide; Mn2+; D-Mannitol; Menaquinone 7; Menaquinone 8; Morphine; Morphine 3-Glucuronide; Morphine 6-Glucuronide; Metronidazole; Metronidazole Beta-D-Glucuronide; Sodium; Nicotinate; Nitrosochloramphenicol; Ammonium; Nisoldipine (M5); Nisoldipine (M5) Glucuronide; Norverapamil; Norverapamil Glucuronide; Nitrazepam, Benzalin, Neozepam; O2; O-Desmethylepigalantamine; O-Desmethylepigalantamine Glucuronide; O-Desmethylgalantamine; O-Desmethylgalantamine Glucuronide; Etravarine Monohydroxylated (M1, M2, M3); Etravarine Monohydroxylated Glucuronide (M7); P-Hydroxyphenobarbital; Phenobarbital O-Glucuronide; Ornithine; L-phenylalanine; Protoheme; p-hydroxyphenylpropionic acid; 3-(3-Hydroxyphenyl)Propionate Glucuronide; Phenacetin Glucuronide; hydrogenphosphate; (R)-Pantothenate; L-proline; Probenecid; Probenecid Acyl Beta-D-Glucuronide; Prontosil; Prontosil Glucuronide; Propranolol; Propranolol Glucuronide; Paroxetine Mi; Paroxetine Mii; Paroxetine Mii Glucuronide; Paroxetine Mi Glucuronide; Putrescine; pitavastatin; pitavastatin-glucuronide; pullulan (n=1200 repeat units, alpha-1,4 and alph-1,6 bounds); pravastatin; pravastatin glucuronide; Ubiquinone-8; R406; Lactam N-Glucuronide Of R406; R529; Glucuronide R529; Regorafenib; regorafenib-N-ß-glucuronide; Repaglinide; Repaglinide Acyl-Beta-D-Glucuronide; D-ribose; Riboflavin; SKF 104557 (N-Despropyl Ropinirole); SKF 104557 Carbamyl Glucuronide; SKF 96990; SKF 96990 Glucuronide; Hydroxy Ropinirole; SKF 89124 Glucuronide; rosuvastatin; rosuvastatin-glucuronide; Salicin; Sb-611855 (Intermediate Of M3); Sb_Y (Intermediate Of M4); D-glucitol; SCH 488128; SCH 57871; SCH 57871 Glucuronide; L-serine; Nw 1689 (N-Dealkylated Safinamide); Nw 1689 Acyl Glucuronide; Sulfathiazole; Sulfathiazole Glucuronide; simvastatin-acyl-glucuronide; 2-Sulfamoylacetylphenol; 2-Sulfamoylacetylphenol Glucuronide; simvastatin dihydroxy acid form; SN-38; SN38 glucuronide; sulfate; Spermidine; Sulfinpyrazone; Sulfinpyrazone Glucuronide; Sulfinpyrazone Sulfone; Sulfinpyrazone Sulfone Glucuronide; Sitagliptin; Sitagliptin M3 (Ether Glucuronide Conjugate Of A Hydroxylated Derivative); Sitagliptin M4 (N-Carbomyl Glucuronide Conjugate); Succinate; Sucrose; N-(2-Methyl-3-Chlorophenyl)-Anthranilic Acid; Taurine; taurocholate; taurochenodeoxycholate; Taurodeoxycholic acid; Troglitazone; Troglitazone Glucuronide; Thiamin; L-threonine; thiomethyl-sulphoxide-conjugate-acetaminophen; Tolfenamic Acid; Tolfenamic Acid 1A; Tolfenamic Acid 1B; Tolfenamic Acid 1X; Tolfenamic Acid 2; Tolfenamic Acid 2A; Tolfenamic Acid 3; Tolfenamic Acid 4; N-(2-Hydroxymethyl-3-Chlorophenyl)-Anthranilic Acid; N-(2-Hydroxymethyl-3-Chloro-4-Hydroxyphenyl)-Anthranilic Acid; N-(2-Formyl-3-Chlorophenyl) Anthranilic Acid; N-(2-Methyl-3- Chloro-4-Hydroxyphenyl)-Anthranilic Acid; Tolfenamic Acid M4A; N-(2-Methyl-3-Chloro-5-Hydroxyphenyl)-Anthranilic Acid; Tolfenamic Acid M5A; Tolfenamic Acid M5B; N-(2-Carboxy-3-Chlorophenyl)-Anthranilic Acid; N-(2-Methyl-3-Chloro-4-Metoxyphenyl)-Anthranilic Acid; Telmisartan; Telmisartan Glucuronide; thiomethyl-conjugate-acetaminophen; Tolcapone; Tolcapone N-Acetyl Amino Metabolite; Tolcapone N-Acetyl Amino Glucuronide; Tolcapone Amine Derivative.
Boundary reactions, extracellular space, both ways: Tolcapone Amine Glucuronide; Tolcapone 3-Beta-D-Glucuronide; Tempol 1-O-Glucuronide And 4-O-Glucoside; Tempol 4-O-Glucoside; Tempol 4-O-Glucuronide; Tempol Hydroxylamine; Trehalose; L-tryptophan; thiomethyl-sulphoxide-acetaminophen-glucuronide; L-tyrosine; uracil; Urea; L-valine; Xanthine; Zinc.